One subsystem of AGORA2 Lachnoclostridium nov ERR2221159, a genome-scale metabolic model of Lachnoclostridium nov ERR2221159, version 2.01: 174 reactions and 33 genes (part 1 of 2).
Reactions are grouped by the subsystem they have in other AGORA2 strains.

reaction | equation | compartment | EC | gene rule | PMID
anteisoheptadecanoyl-UDP-glucosyltransferase (monoglucosyl) | 1,2-Dianteisoheptadecanoyl-sn-glycerol + UDPglucose <=> H+ + Monoglucosyl-1,2 dianteisoheptadecanoylglycerol + UDP | cytoplasm | - | ERR2221159.contigs.RAST.CDS.89 | -
anteisoheptadecanoyl-UDP-glucosyltransferase (diglucosyl) | Monoglucosyl-1,2 dianteisoheptadecanoylglycerol + UDPglucose <=> Diglucosyl-1,2 dianteisoheptadecanoylglycerol + H+ + UDP | cytoplasm | - | ERR2221159.contigs.RAST.CDS.89 | -
14-methyl-hexa-decanoyl-ACP[acyl-carrier-protein] transferase | 14-methyl-hexa-decanoyl-ACP + CoA <=> acyl carrier protein + fa12coa,Anteiso-C17:0 CoA Anteisoheptadecanoyl-CoA | cytoplasm | 2.3.1.180 | ERR2221159.contigs.RAST.CDS.717 | -
2-methylbutanoyl-CoA[acyl-carrier-protein] transferase | 2-methylbutanoyl-CoA(4-) + acyl carrier protein <=> 2-methylbutanoyl-ACP,2-methylbutyryl-ACP + CoA | cytoplasm | 2.3.1.180 | ERR2221159.contigs.RAST.CDS.717 | -
12-methyl-tetra-decanoyl-ACP[acyl-carrier-protein] transferase | 12-methyl-tetra-decanoyl-ACP + CoA <=> acyl carrier protein + fa4coa,Anteiso-C15:0 CoA Anteisopentadecanoyl-CoA | cytoplasm | 2.3.1.180 | ERR2221159.contigs.RAST.CDS.717 | -
2-methylpropionyl-CoA[acyl-carrier-protein] transferase | acyl carrier protein + isobutyryl-CoA(4-) <=> 2-methylpropionyl-ACP,isobutyryl-ACP + CoA | cytoplasm | 2.3.1.180 | ERR2221159.contigs.RAST.CDS.717 | -
14-methyl-pentadecanoyl-ACP[acyl-carrier-protein] transferase | 14-methyl-pentadecanoyl-ACP + CoA <=> acyl carrier protein + fa6coa,Iso-C16:0 CoA Isohexadecanoyl-CoA | cytoplasm | 2.3.1.180 | ERR2221159.contigs.RAST.CDS.717 | -
15-methyl-hexa-decanoyl-ACP[acyl-carrier-protein] transferase | 15-methyl-hexa-decanoyl-ACP + CoA <=> acyl carrier protein + fa11coa, Iso-C17:0 CoA Isoheptadecanoyl-CoA | cytoplasm | 2.3.1.180 | ERR2221159.contigs.RAST.CDS.717 | -
13-methyl-tetra-decanoyl-ACP[acyl-carrier-protein] transferase | 13-methyl-tetra-decanoyl-ACP + CoA <=> acyl carrier protein + fa3coa,Iso-C15:0 CoA Isopentadecanoyl-CoA | cytoplasm | 2.3.1.180 | ERR2221159.contigs.RAST.CDS.717 | -
12-methyl-tridecanoyl-ACP[acyl-carrier-protein] transferase | 12-methyl-tridecanoyl-ACP + CoA <=> acyl carrier protein + fa1coa,Iso-C14:0 CoA Isotetradecanoyl-CoA | cytoplasm | 2.3.1.180 | ERR2221159.contigs.RAST.CDS.717 | -
3-methylbutanoyl-CoA[acyl-carrier-protein] transferase | acyl carrier protein + Isovaleryl-CoA <=> 3-methylbutanoyl-ACP,isovaleryl-ACP + CoA | cytoplasm | 2.3.1.180 | ERR2221159.contigs.RAST.CDS.717 | -
hexadecanoyl-ACP[acyl-carrier-protein] transferase | CoA + Palmitoyl-ACP (n-C16:0ACP) <=> acyl carrier protein + Palmitoyl-CoA (n-C16:0CoA) | cytoplasm | 2.3.1.180 | ERR2221159.contigs.RAST.CDS.717 | -
stearyl-ACP[acyl-carrier-protein] transferase | CoA + Octadecanoyl-ACP (n-C18:0ACP) <=> acyl carrier protein + Stearoyl-CoA (n-C18:0CoA) | cytoplasm | 2.3.1.180 | ERR2221159.contigs.RAST.CDS.717 | -
tetradecanoyl-ACP[acyl-carrier-protein] transferase | CoA + Myristoyl-ACP (n-C14:0ACP) <=> acyl carrier protein + Tetradecanoyl-CoA (n-C14:0CoA) | cytoplasm | 2.3.1.180 | ERR2221159.contigs.RAST.CDS.717 | -
myristoyl-1-acylglycerol-3-phosphate O-acyltransferase | 1-tetradecanoyl-sn-glycerol 3-phosphate + Tetradecanoyl-CoA (n-C14:0CoA) => CoA + 1,2-ditetradecanoyl-sn-glycerol 3-phosphate | cytoplasm | 2.3.1.51 | ERR2221159.contigs.RAST.CDS.1077 or ERR2221159.contigs.RAST.CDS.1659 | -
CDP-diacylglycerol synthetase (n-C14:0) | CTP + H+ + 1,2-ditetradecanoyl-sn-glycerol 3-phosphate => CDP-1,2-ditetradecanoylglycerol + Diphosphate | cytoplasm | 2.7.7.41 | ERR2221159.contigs.RAST.CDS.4658 | -
Phosphatidylglycerol synthase (n-C14:0) | CDP-1,2-ditetradecanoylglycerol + Glycerol 3-phosphate => CMP + H+ + Phosphatidylglycerophosphate (ditetradecanoyl, n-C14:0) | cytoplasm | 2.7.8.5 | ERR2221159.contigs.RAST.CDS.1975 or ERR2221159.contigs.RAST.CDS.2075 | -
phosphatidylglycerol phosphate phosphatase (n-C14:0) | H2O + Phosphatidylglycerophosphate (ditetradecanoyl, n-C14:0) => Phosphatidylglycerol (ditetradecanoyl, n-C14:0) + phosphate | cytoplasm | 3.1.3.27 | ERR2221159.contigs.RAST.CDS.2238 | -
myristoyl-cardiolipin synthase | 2 Phosphatidylglycerol (ditetradecanoyl, n-C14:0) <=> cardiolipin (tetratetradecanoyl, n-C14:0) + Glycerol | cytoplasm | 2.7.8.- | ERR2221159.contigs.RAST.CDS.1642 or ERR2221159.contigs.RAST.CDS.1315 | -
palmitoyl-cardiolipin synthase | 2 Phosphatidylglycerol (dihexadecanoyl, n-C16:0) <=> cardiolipin (tetrahexadecanoyl, n-C16:0) + Glycerol | cytoplasm | 2.7.8.- | ERR2221159.contigs.RAST.CDS.1315 or ERR2221159.contigs.RAST.CDS.1642 | -
stearoyl-cardiolipin synthase | 2 Phosphatidylglycerol (dioctadecanoyl, n-C18:0) <=> cardiolipin (tetraoctadecanoyl, n-C18:0) + Glycerol | cytoplasm | 2.7.8.- | ERR2221159.contigs.RAST.CDS.1642 or ERR2221159.contigs.RAST.CDS.1315 | -
anteisopentadecanoyl-cardiolipin synthase | 2 Phosphatidylglycerol (12-methyl-tetradecanoyl, anteiso-C15) <=> cardiolipin (12-methyl-tetradecanoyl, anteiso-C15) + Glycerol | cytoplasm | 2.7.8.- | ERR2221159.contigs.RAST.CDS.1315 or ERR2221159.contigs.RAST.CDS.1642 | -
anteisoheptadecanoyl-cardiolipin synthase | 2 Phosphatidylglycerol (14-methyl-hexadecanoyl, anteiso-C17) <=> cardiolipin (14-methyl-hexadecanoyl, anteiso-C17) + Glycerol | cytoplasm | 2.7.8.- | ERR2221159.contigs.RAST.CDS.1315 or ERR2221159.contigs.RAST.CDS.1642 | -
isotetradecanoyl-cardiolipin synthase | 2 Phosphatidylglycerol (12-methyltridecanoyl, iso-C14) <=> cardiolipin (12-methyl-tridecanoyl, iso-C14) + Glycerol | cytoplasm | 2.7.8.- | ERR2221159.contigs.RAST.CDS.1642 or ERR2221159.contigs.RAST.CDS.1315 | -
isopentadecanoyl-cardiolipin synthase | 2 Phosphatidylglycerol (13-methyltetradecanoyl, iso-C15) <=> cardiolipin (13-methyl-tetradecanoyl, iso-C15) + Glycerol | cytoplasm | 2.7.8.- | ERR2221159.contigs.RAST.CDS.1315 or ERR2221159.contigs.RAST.CDS.1642 | -
isohexadecanoyl-cardiolipin synthase | 2 Phosphatidylglycerol (14-methylpentadecanoyl, iso-C16) <=> cardiolipin (14-methyl-pentadecanoyl, iso-C16) + Glycerol | cytoplasm | 2.7.8.- | ERR2221159.contigs.RAST.CDS.1315 or ERR2221159.contigs.RAST.CDS.1642 | -
isoheptadecanoyl-cardiolipin synthase | 2 Phosphatidylglycerol (15-methyl-hexadecanoyl, iso-C17) <=> cardiolipin (15-methyl-hexadecanoyl, iso-C17) + Glycerol | cytoplasm | 2.7.8.- | ERR2221159.contigs.RAST.CDS.1315 or ERR2221159.contigs.RAST.CDS.1642 | -
Glycerol dehydrogenase | Glycerol + NAD+ => glycerone + H+ + NADH | cytoplasm | 1.1.1.6 | ERR2221159.contigs.RAST.CDS.561 or ERR2221159.contigs.RAST.CDS.4714 | -
dihydroxyacetone kinase | ATP + glycerone => ADP + Dihydroxyacetone phosphate + H+ | cytoplasm | 2.7.1.29 | ERR2221159.contigs.RAST.CDS.4713 or ERR2221159.contigs.RAST.CDS.3533 or ERR2221159.contigs.RAST.CDS.3543 or ERR2221159.contigs.RAST.CDS.1566 or ERR2221159.contigs.RAST.CDS.3544 or ERR2221159.contigs.RAST.CDS.481 or ERR2221159.contigs.RAST.CDS.3534 or ERR2221159.contigs.RAST.CDS.1565 | -
Glycerol-3-Phosphate Dehydrogenase (NAD) | Glycerol 3-phosphate + NAD+ <=> Dihydroxyacetone phosphate + H+ + NADH | cytoplasm | 1.1.1.94 | ERR2221159.contigs.RAST.CDS.1618 | -
Glycerol Kinase | ATP + Glycerol => ADP + Glycerol 3-phosphate + H+ | cytoplasm | 2.7.1.30 | ERR2221159.contigs.RAST.CDS.4406 or ERR2221159.contigs.RAST.CDS.3016 | -
glycerol-3-phosphate acyltransferase (C12:0) | Dodecanoyl-ACP (n-C12:0ACP) + Glycerol 3-phosphate => 1-acyl-sn-glycerol 3-phosphate(2-) + acyl carrier protein | cytoplasm | 2.3.1.15 | (ERR2221159.contigs.RAST.CDS.88 or ERR2221159.contigs.RAST.CDS.1617) and ERR2221159.contigs.RAST.CDS.1607 | -
1-tetradecanoyl-sn-glycerol 3-phosphate O-acyltransferase (n-C12:0) | 1-acyl-sn-glycerol 3-phosphate(2-) + Dodecanoyl-ACP (n-C12:0ACP) => acyl carrier protein + 1,2-didodecanoyl-sn-glycerol 3-phosphate | cytoplasm | 2.3.1.51 | ERR2221159.contigs.RAST.CDS.1077 or ERR2221159.contigs.RAST.CDS.1659 | -
CDP-diacylglycerol synthetase (n-C12:0) | CTP + H+ + 1,2-didodecanoyl-sn-glycerol 3-phosphate => CDP-1,2-didodecanoylglycerol + Diphosphate | cytoplasm | 2.7.7.41 | ERR2221159.contigs.RAST.CDS.4658 | -
Phosphatidylglycerol synthase (n-C12:0) | CDP-1,2-didodecanoylglycerol + Glycerol 3-phosphate => CMP + H+ + Phosphatidylglycerophosphate (didodecanoyl, n-C12:0) | cytoplasm | 2.7.8.5 | ERR2221159.contigs.RAST.CDS.1975 or ERR2221159.contigs.RAST.CDS.2075 | -
phosphatidylglycerol phosphate phosphatase (n-C14:0) | H2O + Phosphatidylglycerophosphate (didodecanoyl, n-C12:0) => Phosphatidylglycerol (didodecanoyl, n-C12:0) + phosphate | cytoplasm | 3.1.3.27 | ERR2221159.contigs.RAST.CDS.2238 | -
Phosphatidylserine syntase (n-C12:0) | CDP-1,2-didodecanoylglycerol + L-serine => CMP + H+ + phosphatidylserine (didodecanoyl, n-C12:0) | cytoplasm | 2.7.8.8 | ERR2221159.contigs.RAST.CDS.3870 | -
Phosphatidylserine decarboxylase (n-C12:0) | H+ + phosphatidylserine (didodecanoyl, n-C12:0) => CO2 + phosphatidylethanolamine (didodecanoyl, n-C12:0) | cytoplasm | 4.1.1.65 | ERR2221159.contigs.RAST.CDS.3871 | -
Lysophospholipase L1 (2-acylglycerophosphotidate, n-C12:0) | 1-acyl-sn-glycerol 3-phosphate(2-) + H2O => laurate + Glycerol 3-phosphate + H+ | cytoplasm | 3.1.1.5 | ERR2221159.contigs.RAST.CDS.4635 | -
glycerol-3-phosphate acyltransferase (C14:0) | Glycerol 3-phosphate + Myristoyl-ACP (n-C14:0ACP) => 1-tetradecanoyl-sn-glycerol 3-phosphate + acyl carrier protein | cytoplasm | 2.3.1.15 | ERR2221159.contigs.RAST.CDS.1607 and (ERR2221159.contigs.RAST.CDS.88 or ERR2221159.contigs.RAST.CDS.1617) | -
1-tetradecanoyl-sn-glycerol 3-phosphate O-acyltransferase (n-C14:0) | 1-tetradecanoyl-sn-glycerol 3-phosphate + Myristoyl-ACP (n-C14:0ACP) => acyl carrier protein + 1,2-ditetradecanoyl-sn-glycerol 3-phosphate | cytoplasm | 2.3.1.51 | ERR2221159.contigs.RAST.CDS.1659 or ERR2221159.contigs.RAST.CDS.1077 | -
Lysophospholipase L1 (2-acylglycerophosphotidate, n-C14:0) | 1-tetradecanoyl-sn-glycerol 3-phosphate + H2O => Glycerol 3-phosphate + H+ + tetradecanoate (n-C14:0) | cytoplasm | 3.1.1.5 | ERR2221159.contigs.RAST.CDS.4635 | -
glycerol-3-phosphate acyltransferase (C14:1) | Glycerol 3-phosphate + cis-tetradec-7-enoyl-[acyl-carrier protein] (n-C14:1) => 1-tetradec-7-enoyl-sn-glycerol 3-phosphate + acyl carrier protein | cytoplasm | 2.3.1.15 | (ERR2221159.contigs.RAST.CDS.88 or ERR2221159.contigs.RAST.CDS.1617) and ERR2221159.contigs.RAST.CDS.1607 | -
1-tetradec-7-enoyl-sn-glycerol 3-phosphate O-acyltransferase (n-C14:1) | 1-tetradec-7-enoyl-sn-glycerol 3-phosphate + cis-tetradec-7-enoyl-[acyl-carrier protein] (n-C14:1) => acyl carrier protein + 1,2-ditetradec-7-enoyl-sn-glycerol 3-phosphate | cytoplasm | 2.3.1.51 | ERR2221159.contigs.RAST.CDS.1659 or ERR2221159.contigs.RAST.CDS.1077 | -
CDP-diacylglycerol synthetase (n-C14:1) | CTP + H+ + 1,2-ditetradec-7-enoyl-sn-glycerol 3-phosphate => CDP-1,2-ditetradec-7-enoylglycerol + Diphosphate | cytoplasm | 2.7.7.41 | ERR2221159.contigs.RAST.CDS.4658 | -
Phosphatidylglycerol synthase (n-C14:1) | CDP-1,2-ditetradec-7-enoylglycerol + Glycerol 3-phosphate => CMP + H+ + Phosphatidylglycerophosphate (ditetradec-7-enoyl, n-C14:1) | cytoplasm | 2.7.8.5 | ERR2221159.contigs.RAST.CDS.2075 or ERR2221159.contigs.RAST.CDS.1975 | -
phosphatidylglycerol phosphate phosphatase (n-C14:1) | H2O + Phosphatidylglycerophosphate (ditetradec-7-enoyl, n-C14:1) => Phosphatidylglycerol (ditetradec-7-enoyl, n-C14:1) + phosphate | cytoplasm | 3.1.3.27 | ERR2221159.contigs.RAST.CDS.2238 | -
Phosphatidylserine syntase (n-C14:1) | CDP-1,2-ditetradec-7-enoylglycerol + L-serine => CMP + H+ + phosphatidylserine (ditetradec-7-enoyl, n-C14:1) | cytoplasm | 2.7.8.8 | ERR2221159.contigs.RAST.CDS.3870 | -
Phosphatidylserine decarboxylase (n-C14:1) | H+ + phosphatidylserine (ditetradec-7-enoyl, n-C14:1) => CO2 + phosphatidylethanolamine (ditetradec-7-enoyl, n-C14:1) | cytoplasm | 4.1.1.65 | ERR2221159.contigs.RAST.CDS.3871 | -
Lysophospholipase L1 (2-acylglycerophosphotidate, n-C14:1) | 1-tetradec-7-enoyl-sn-glycerol 3-phosphate + H2O => Glycerol 3-phosphate + H+ + tetradecenoate (n-C14:1) | cytoplasm | 3.1.1.5 | ERR2221159.contigs.RAST.CDS.4635 | -
glycerol-3-phosphate acyltransferase (C16:0) | Glycerol 3-phosphate + Palmitoyl-ACP (n-C16:0ACP) => 1-hexadecanoyl-sn-glycerol 3-phosphate + acyl carrier protein | cytoplasm | 2.3.1.15 | ERR2221159.contigs.RAST.CDS.1607 and (ERR2221159.contigs.RAST.CDS.1617 or ERR2221159.contigs.RAST.CDS.88) | -
palmitoyl-1-acylglycerol-3-phosphate O-acyltransferase | 1-hexadecanoyl-sn-glycerol 3-phosphate + Palmitoyl-CoA (n-C16:0CoA) => CoA + 1,2-dihexadecanoyl-sn-glycerol 3-phosphate | cytoplasm | 2.3.1.51 | ERR2221159.contigs.RAST.CDS.1659 or ERR2221159.contigs.RAST.CDS.1077 | -
CDP-diacylglycerol synthetase (n-C16:0) | CTP + H+ + 1,2-dihexadecanoyl-sn-glycerol 3-phosphate => CDP-1,2-dihexadecanoylglycerol + Diphosphate | cytoplasm | 2.7.7.41 | ERR2221159.contigs.RAST.CDS.4658 | -
Phosphatidylglycerol synthase (n-C16:0) | CDP-1,2-dihexadecanoylglycerol + Glycerol 3-phosphate => CMP + H+ + Phosphatidylglycerophosphate (dihexadecanoyl, n-C16:0) | cytoplasm | 2.7.8.5 | ERR2221159.contigs.RAST.CDS.2075 or ERR2221159.contigs.RAST.CDS.1975 | -
phosphatidylglycerol phosphate phosphatase (n-C16:0) | H2O + Phosphatidylglycerophosphate (dihexadecanoyl, n-C16:0) => Phosphatidylglycerol (dihexadecanoyl, n-C16:0) + phosphate | cytoplasm | 3.1.3.27 | ERR2221159.contigs.RAST.CDS.2238 | -
Phosphatidylserine syntase (n-C16:0) | CDP-1,2-dihexadecanoylglycerol + L-serine => CMP + H+ + phosphatidylserine (dihexadecanoyl, n-C16:0) | cytoplasm | 2.7.8.8 | ERR2221159.contigs.RAST.CDS.3870 | -
Phosphatidylserine decarboxylase (n-C16:0) | H+ + phosphatidylserine (dihexadecanoyl, n-C16:0) => CO2 + phosphatidylethanolamine (dihexadecanoyl, n-C16:0) | cytoplasm | 4.1.1.65 | ERR2221159.contigs.RAST.CDS.3871 | -
1-hexadecanoyl-sn-glycerol 3-phosphate O-acyltransferase (n-C16:0) | 1-hexadecanoyl-sn-glycerol 3-phosphate + Palmitoyl-ACP (n-C16:0ACP) => acyl carrier protein + 1,2-dihexadecanoyl-sn-glycerol 3-phosphate | cytoplasm | 2.3.1.51 | ERR2221159.contigs.RAST.CDS.1659 or ERR2221159.contigs.RAST.CDS.1077 | -
Lysophospholipase L1 (2-acylglycerophosphotidate, n-C16:0) | 1-hexadecanoyl-sn-glycerol 3-phosphate + H2O => Glycerol 3-phosphate + H+ + Hexadecanoate (n-C16:0) | cytoplasm | 3.1.1.5 | ERR2221159.contigs.RAST.CDS.4635 | -
glycerol-3-phosphate acyltransferase (C16:1) | Glycerol 3-phosphate + cis-hexadec-9-enoyl-[acyl-carrier protein] (n-C16:1) => 1-hexadec-9-enoyl-sn-glycerol 3-phosphate + acyl carrier protein | cytoplasm | 2.3.1.15 | ERR2221159.contigs.RAST.CDS.1607 and (ERR2221159.contigs.RAST.CDS.1617 or ERR2221159.contigs.RAST.CDS.88) | -
1-hexadec-7-enoyl-sn-glycerol 3-phosphate O-acyltransferase (n-C16:1) | 1-hexadec-9-enoyl-sn-glycerol 3-phosphate + cis-hexadec-9-enoyl-[acyl-carrier protein] (n-C16:1) => acyl carrier protein + 1,2-dihexadec-9-enoyl-sn-glycerol 3-phosphate | cytoplasm | 2.3.1.51 | ERR2221159.contigs.RAST.CDS.1659 or ERR2221159.contigs.RAST.CDS.1077 | -
CDP-diacylglycerol synthetase (n-C16:1) | CTP + H+ + 1,2-dihexadec-9-enoyl-sn-glycerol 3-phosphate => CDP-1,2-dihexadec-9-enoylglycerol + Diphosphate | cytoplasm | 2.7.7.41 | ERR2221159.contigs.RAST.CDS.4658 | -
Phosphatidylglycerol synthase (n-C16:1) | CDP-1,2-dihexadec-9-enoylglycerol + Glycerol 3-phosphate => CMP + H+ + Phosphatidylglycerophosphate (dihexadec-9-enoyl, n-C16:1) | cytoplasm | 2.7.8.5 | ERR2221159.contigs.RAST.CDS.1975 or ERR2221159.contigs.RAST.CDS.2075 | -
phosphatidylglycerol phosphate phosphatase (n-C16:1) | H2O + Phosphatidylglycerophosphate (dihexadec-9-enoyl, n-C16:1) => Phosphatidylglycerol (dihexadec-9-enoyl, n-C16:1) + phosphate | cytoplasm | 3.1.3.27 | ERR2221159.contigs.RAST.CDS.2238 | -
Phosphatidylserine syntase (n-C16:1) | CDP-1,2-dihexadec-9-enoylglycerol + L-serine => CMP + H+ + phosphatidylserine (dihexadec-9-enoyl, n-C16:1) | cytoplasm | 2.7.8.8 | ERR2221159.contigs.RAST.CDS.3870 | -
Phosphatidylserine decarboxylase (n-C16:1) | H+ + phosphatidylserine (dihexadec-9-enoyl, n-C16:1) => CO2 + phosphatidylethanolamine (dihexadec-9enoyl, n-C16:1) | cytoplasm | 4.1.1.65 | ERR2221159.contigs.RAST.CDS.3871 | -
Lysophospholipase L1 (2-acylglycerophosphotidate, n-C16:1) | 1-hexadec-9-enoyl-sn-glycerol 3-phosphate + H2O => Glycerol 3-phosphate + H+ + Hexadecenoate (n-C16:1) | cytoplasm | 3.1.1.5 | ERR2221159.contigs.RAST.CDS.4635 | -
glycerol-3-phosphate acyltransferase (C18:0) | Glycerol 3-phosphate + Octadecanoyl-ACP (n-C18:0ACP) => 1-octadecanoyl-sn-glycerol 3-phosphate + acyl carrier protein | cytoplasm | 2.3.1.15 | (ERR2221159.contigs.RAST.CDS.88 or ERR2221159.contigs.RAST.CDS.1617) and ERR2221159.contigs.RAST.CDS.1607 | -
stearoyl-1-acylglycerol-3-phosphate O-acyltransferase | 1-octadecanoyl-sn-glycerol 3-phosphate + Stearoyl-CoA (n-C18:0CoA) => CoA + 1,2-dioctadecanoyl-sn-glycerol 3-phosphate | cytoplasm | 2.3.1.51 | ERR2221159.contigs.RAST.CDS.1077 or ERR2221159.contigs.RAST.CDS.1659 | -
CDP-diacylglycerol synthetase (n-C18:0) | CTP + H+ + 1,2-dioctadecanoyl-sn-glycerol 3-phosphate => CDP-1,2-dioctadecanoylglycerol + Diphosphate | cytoplasm | 2.7.7.41 | ERR2221159.contigs.RAST.CDS.4658 | -
Phosphatidylglycerol synthase (n-C18:0) | CDP-1,2-dioctadecanoylglycerol + Glycerol 3-phosphate => CMP + H+ + Phosphatidylglycerophosphate (dioctadecanoyl, n-C18:0) | cytoplasm | 2.7.8.5 | ERR2221159.contigs.RAST.CDS.2075 or ERR2221159.contigs.RAST.CDS.1975 | -
phosphatidylglycerol phosphate phosphatase (n-C18:0) | H2O + Phosphatidylglycerophosphate (dioctadecanoyl, n-C18:0) => Phosphatidylglycerol (dioctadecanoyl, n-C18:0) + phosphate | cytoplasm | 3.1.3.27 | ERR2221159.contigs.RAST.CDS.2238 | -
Phosphatidylserine syntase (n-C18:0) | CDP-1,2-dioctadecanoylglycerol + L-serine => CMP + H+ + phosphatidylserine (dioctadecanoyl, n-C18:0) | cytoplasm | 2.7.8.8 | ERR2221159.contigs.RAST.CDS.3870 | -
Phosphatidylserine decarboxylase (n-C18:0) | H+ + phosphatidylserine (dioctadecanoyl, n-C18:0) => CO2 + phosphatidylethanolamine (dioctadecanoyl, n-C18:0) | cytoplasm | 4.1.1.65 | ERR2221159.contigs.RAST.CDS.3871 | -
1-octadecanoyl-sn-glycerol 3-phosphate O-acyltransferase (n-C18:0) | 1-octadecanoyl-sn-glycerol 3-phosphate + Octadecanoyl-ACP (n-C18:0ACP) => acyl carrier protein + 1,2-dioctadecanoyl-sn-glycerol 3-phosphate | cytoplasm | 2.3.1.51 | ERR2221159.contigs.RAST.CDS.1659 or ERR2221159.contigs.RAST.CDS.1077 | -
Lysophospholipase L1 (2-acylglycerophosphotidate, n-C18:0) | 1-octadecanoyl-sn-glycerol 3-phosphate + H2O => Glycerol 3-phosphate + H+ + octadecanoate (n-C18:0) | cytoplasm | 3.1.1.5 | ERR2221159.contigs.RAST.CDS.4635 | -
glycerol-3-phosphate acyltransferase (C18:1) | Glycerol 3-phosphate + cis-octadec-11-enoyl-[acyl-carrier protein] (n-C18:1) => 1-octadec-11-enoyl-sn-glycerol 3-phosphate + acyl carrier protein | cytoplasm | 2.3.1.15 | (ERR2221159.contigs.RAST.CDS.88 or ERR2221159.contigs.RAST.CDS.1617) and ERR2221159.contigs.RAST.CDS.1607 | -
1-octadec-7-enoyl-sn-glycerol 3-phosphate O-acyltransferase (n-C18:1) | 1-octadec-11-enoyl-sn-glycerol 3-phosphate + cis-octadec-11-enoyl-[acyl-carrier protein] (n-C18:1) => acyl carrier protein + 1,2-dioctadec-11-enoyl-sn-glycerol 3-phosphate | cytoplasm | 2.3.1.51 | ERR2221159.contigs.RAST.CDS.1659 or ERR2221159.contigs.RAST.CDS.1077 | -
CDP-diacylglycerol synthetase (n-C18:1) | CTP + H+ + 1,2-dioctadec-11-enoyl-sn-glycerol 3-phosphate => CDP-1,2-dioctadec-11-enoylglycerol + Diphosphate | cytoplasm | 2.7.7.41 | ERR2221159.contigs.RAST.CDS.4658 | -
Phosphatidylglycerol synthase (n-C18:1) | CDP-1,2-dioctadec-11-enoylglycerol + Glycerol 3-phosphate => CMP + H+ + Phosphatidylglycerophosphate (dioctadec-11-enoyl, n-C18:1) | cytoplasm | 2.7.8.5 | ERR2221159.contigs.RAST.CDS.1975 or ERR2221159.contigs.RAST.CDS.2075 | -
phosphatidylglycerol phosphate phosphatase (n-C18:1) | H2O + Phosphatidylglycerophosphate (dioctadec-11-enoyl, n-C18:1) => Phosphatidylglycerol (dioctadec-11-enoyl, n-C18:1) + phosphate | cytoplasm | 3.1.3.27 | ERR2221159.contigs.RAST.CDS.2238 | -
Phosphatidylserine syntase (n-C18:1) | CDP-1,2-dioctadec-11-enoylglycerol + L-serine => CMP + H+ + phosphatidylserine (dioctadec-11-enoyl, n-C18:1) | cytoplasm | 2.7.8.8 | ERR2221159.contigs.RAST.CDS.3870 | -
Phosphatidylserine decarboxylase (n-C18:1) | H+ + phosphatidylserine (dioctadec-11-enoyl, n-C18:1) => CO2 + phosphatidylethanolamine (dioctadec-11-enoyl, n-C18:1) | cytoplasm | 4.1.1.65 | ERR2221159.contigs.RAST.CDS.3871 | -
Lysophospholipase L1 (2-acylglycerophosphotidate, n-C18:1) | 1-octadec-11-enoyl-sn-glycerol 3-phosphate + H2O => Glycerol 3-phosphate + H+ + octadecenoate (n-C18:1) | cytoplasm | 3.1.1.5 | ERR2221159.contigs.RAST.CDS.4635 | -
anteisopentadecanoyl-glycerol-3-phosphate O-acyltransferase | fa4coa,Anteiso-C15:0 CoA Anteisopentadecanoyl-CoA + Glycerol 3-phosphate + H+ => 1-anteisopentadecanoyl-sn-glycerol 3-phosphate (12-methyl-tetradecanoyl, anteiso-C15) + CoA | cytoplasm | 2.3.1.15 | (ERR2221159.contigs.RAST.CDS.1617 or ERR2221159.contigs.RAST.CDS.88) and ERR2221159.contigs.RAST.CDS.1607 | -
anteisopentadecanoyl-1-acylglycerol-3-phosphate O-acyltransferase | 1-anteisopentadecanoyl-sn-glycerol 3-phosphate (12-methyl-tetradecanoyl, anteiso-C15) + fa4coa,Anteiso-C15:0 CoA Anteisopentadecanoyl-CoA => CoA + H+ + 1,2-dianteisopentadecanoyl-sn-glycerol 3-phosphate (12-methyl-tetradecanoyl, anteiso-C15) | cytoplasm | 2.3.1.51 | ERR2221159.contigs.RAST.CDS.1077 or ERR2221159.contigs.RAST.CDS.1659 | -
anteisopentadecanoyl-phosphatidate cytidylyltransferase | CTP + H+ + 1,2-dianteisopentadecanoyl-sn-glycerol 3-phosphate (12-methyl-tetradecanoyl, anteiso-C15) => CDP-1,2-dianteisopentadecanoylglycerol (12-methyl-tetradecanoyl, anteiso-C15) + Diphosphate | cytoplasm | 2.7.7.41 | ERR2221159.contigs.RAST.CDS.4658 | -
anteisopentadecanoyl-CDPdiacylglycerolsn-glycerol-3-phosphate 3-phosphatidyltransferase | CDP-1,2-dianteisopentadecanoylglycerol (12-methyl-tetradecanoyl, anteiso-C15) + Glycerol 3-phosphate => CMP + H+ + Phosphatidylglycerophosphate (12-methyl-tetradecanoyl, anteiso-C15) | cytoplasm | 2.7.8.5 | ERR2221159.contigs.RAST.CDS.1975 or ERR2221159.contigs.RAST.CDS.2075 | -
anteisopentadecanoyl-Phosphatidylglycerophosphate phosphohydrolase | H2O + Phosphatidylglycerophosphate (12-methyl-tetradecanoyl, anteiso-C15) => Phosphatidylglycerol (12-methyl-tetradecanoyl, anteiso-C15) + phosphate | cytoplasm | 3.1.3.27 | ERR2221159.contigs.RAST.CDS.2238 | -
anteisopentadecanoyl-CDPdiacylglycerol-serine O-phosphatidyltransferase | CDP-1,2-dianteisopentadecanoylglycerol (12-methyl-tetradecanoyl, anteiso-C15) + L-serine => CMP + H+ + Phosphatidylserine (12-methyl-tetradecanoyl, anteiso-C15) | cytoplasm | 2.7.8.8 | ERR2221159.contigs.RAST.CDS.3870 | -

Subsystem: Glycerophospholipid metabolism